model_r7 (LabFisUFV/lista-GEM): Reactions with no subsystem (part 4 of 6)
Organism: an organism or community that the file does not name
808 reactions and 195 genes.

- 1-phosphatidyl-1D-myo-inositol (1-16:0, 2-18:2) + ATP → 1-phosphatidyl-1D-myo-inositol 3-phosphate (1-16:0, 2-18:2) + H+ + ADP in the vacuolar membrane. phosphatidylinositol 3-kinase (1-16:0, 2-18:2), vacuolar membrane, encoded by ODQ70540.1 and ODQ70199.1.
- 1-phosphatidyl-1D-myo-inositol 3-phosphate (1-16:0, 2-18:2) + ATP → 1-phosphatidyl-1D-myo-inositol 3,5-bisphosphate (1-16:0, 2-18:2) + H+ + ADP in the vacuolar membrane. PI 3-P 5-kinase (1-16:0, 2-18:2), vacuolar membrane, encoded by ODQ73775.1.
- 1-phosphatidyl-1D-myo-inositol 3,5-bisphosphate (1-16:0, 2-18:2) + H2O → 1-phosphatidyl-1D-myo-inositol 3-phosphate (1-16:0, 2-18:2) + phosphate in the vacuolar membrane. PI 3,5-P2 phosphatase (1-16:0, 2-18:2), vacuolar membrane, encoded by ODQ70104.1.
- 1-phosphatidyl-1D-myo-inositol (1-16:0, 2-18:3) + ATP → 1-phosphatidyl-1D-myo-inositol 3-phosphate (1-16:0, 2-18:3) + H+ + ADP in the vacuolar membrane. phosphatidylinositol 3-kinase (1-16:0, 2-18:3), vacuolar membrane, encoded by ODQ70540.1 and ODQ70199.1.
- 1-phosphatidyl-1D-myo-inositol 3-phosphate (1-16:0, 2-18:3) + ATP → 1-phosphatidyl-1D-myo-inositol 3,5-bisphosphate (1-16:0, 2-18:3) + H+ + ADP in the vacuolar membrane. PI 3-P 5-kinase (1-16:0, 2-18:3), vacuolar membrane, encoded by ODQ73775.1.
- 1-phosphatidyl-1D-myo-inositol 3,5-bisphosphate (1-16:0, 2-18:3) + H2O → 1-phosphatidyl-1D-myo-inositol 3-phosphate (1-16:0, 2-18:3) + phosphate in the vacuolar membrane. PI 3,5-P2 phosphatase (1-16:0, 2-18:3), vacuolar membrane, encoded by ODQ70104.1.
- ATP + 1-phosphatidyl-1D-myo-inositol (1-18:0, 2-18:1) → H+ + 1-phosphatidyl-1D-myo-inositol 3-phosphate (1-18:0, 2-18:1) + ADP in the vacuolar membrane. phosphatidylinositol 3-kinase (1-18:0, 2-18:1), vacuolar membrane, encoded by ODQ70540.1 and ODQ70199.1.
- 1-phosphatidyl-1D-myo-inositol 3-phosphate (1-18:0, 2-18:1) + ATP → H+ + 1-phosphatidyl-1D-myo-inositol 3,5-bisphosphate (1-18:0, 2-18:1) + ADP in the vacuolar membrane. PI 3-P 5-kinase (1-18:0, 2-18:1), vacuolar membrane, encoded by ODQ73775.1.
- H2O + 1-phosphatidyl-1D-myo-inositol 3,5-bisphosphate (1-18:0, 2-18:1) → phosphate + 1-phosphatidyl-1D-myo-inositol 3-phosphate (1-18:0, 2-18:1) in the vacuolar membrane. PI 3,5-P2 phosphatase (1-18:0, 2-18:1), vacuolar membrane, encoded by ODQ70104.1.
- 1-phosphatidyl-1D-myo-inositol (1-18:0, 2-18:2) + ATP → 1-phosphatidyl-1D-myo-inositol 3-phosphate (1-18:0, 2-18:2) + H+ + ADP in the vacuolar membrane. phosphatidylinositol 3-kinase (1-18:0, 2-18:2), vacuolar membrane, encoded by ODQ70540.1 and ODQ70199.1.
- 1-phosphatidyl-1D-myo-inositol 3-phosphate (1-18:0, 2-18:2) + ATP → 1-phosphatidyl-1D-myo-inositol 3,5-bisphosphate (1-18:0, 2-18:2) + H+ + ADP in the vacuolar membrane. PI 3-P 5-kinase (1-18:0, 2-18:2), vacuolar membrane, encoded by ODQ73775.1.
- 1-phosphatidyl-1D-myo-inositol 3,5-bisphosphate (1-18:0, 2-18:2) + H2O → 1-phosphatidyl-1D-myo-inositol 3-phosphate (1-18:0, 2-18:2) + phosphate in the vacuolar membrane. PI 3,5-P2 phosphatase (1-18:0, 2-18:2), vacuolar membrane, encoded by ODQ70104.1.
- 1-phosphatidyl-1D-myo-inositol (1-18:0, 2-18:3) + ATP → 1-phosphatidyl-1D-myo-inositol 3-phosphate (1-18:0, 2-18:3) + H+ + ADP in the vacuolar membrane. phosphatidylinositol 3-kinase (1-18:0, 2-18:3), vacuolar membrane, encoded by ODQ70540.1 and ODQ70199.1.
- 1-phosphatidyl-1D-myo-inositol 3-phosphate (1-18:0, 2-18:3) + ATP → 1-phosphatidyl-1D-myo-inositol 3,5-bisphosphate (1-18:0, 2-18:3) + H+ + ADP in the vacuolar membrane. PI 3-P 5-kinase (1-18:0, 2-18:3), vacuolar membrane, encoded by ODQ73775.1.
- 1-phosphatidyl-1D-myo-inositol 3,5-bisphosphate (1-18:0, 2-18:3) + H2O → 1-phosphatidyl-1D-myo-inositol 3-phosphate (1-18:0, 2-18:3) + phosphate in the vacuolar membrane. PI 3,5-P2 phosphatase (1-18:0, 2-18:3), vacuolar membrane, encoded by ODQ70104.1.
- ATP + 1-phosphatidyl-1D-myo-inositol (1-16:0, 2-16:1) → H+ + ADP + 1-phosphatidyl-1D-myo-inositol 3-phosphate (1-16:0, 2-16:1) in the vacuolar membrane. phosphatidylinositol 3-kinase (1-16:0, 2-16:1), vacuolar membrane, encoded by ODQ70540.1 and ODQ70199.1.
- ATP + 1-phosphatidyl-1D-myo-inositol 3-phosphate (1-16:0, 2-16:1) → H+ + ADP + 1-phosphatidyl-1D-myo-inositol 3,5-bisphosphate (1-16:0, 2-16:1) in the vacuolar membrane. PI 3-P 5-kinase (1-16:0, 2-16:1), vacuolar membrane, encoded by ODQ73775.1.
- H2O + 1-phosphatidyl-1D-myo-inositol 3,5-bisphosphate (1-16:0, 2-16:1) → phosphate + 1-phosphatidyl-1D-myo-inositol 3-phosphate (1-16:0, 2-16:1) in the vacuolar membrane. PI 3,5-P2 phosphatase (1-16:0, 2-16:1), vacuolar membrane, encoded by ODQ70104.1.
- ATP + 1-phosphatidyl-1D-myo-inositol (1-18:0, 2-16:1) → H+ + ADP + 1-phosphatidyl-1D-myo-inositol 3-phosphate (1-18:0, 2-16:1) in the vacuolar membrane. phosphatidylinositol 3-kinase (1-18:0, 2-16:1), vacuolar membrane, encoded by ODQ70540.1 and ODQ70199.1.
- ATP + 1-phosphatidyl-1D-myo-inositol 3-phosphate (1-18:0, 2-16:1) → H+ + ADP + 1-phosphatidyl-1D-myo-inositol 3,5-bisphosphate (1-18:0, 2-16:1) in the vacuolar membrane. PI 3-P 5-kinase (1-18:0, 2-16:1), vacuolar membrane, encoded by ODQ73775.1.
- H2O + 1-phosphatidyl-1D-myo-inositol 3,5-bisphosphate (1-18:0, 2-16:1) → phosphate + 1-phosphatidyl-1D-myo-inositol 3-phosphate (1-18:0, 2-16:1) in the vacuolar membrane. PI 3,5-P2 phosphatase (1-18:0, 2-16:1), vacuolar membrane, encoded by ODQ70104.1.
- ATP + 1-phosphatidyl-1D-myo-inositol (1-16:0, 2-18:1) → H+ + ADP + 1-phosphatidyl-1D-myo-inositol 4-phosphate (1-16:0, 2-18:1) in the vacuolar membrane. phosphatidylinositol 4-kinase (1-16:0, 2-18:1), vacuolar membrane, encoded by ODQ73667.1 or ODQ73769.1.
- 1-phosphatidyl-1D-myo-inositol (1-16:0, 2-18:2) + ATP → H+ + ADP + 1-phosphatidyl-1D-myo-inositol 4-phosphate (1-16:0, 2-18:2) in the vacuolar membrane. phosphatidylinositol 4-kinase (1-16:0, 2-18:2), vacuolar membrane, encoded by ODQ73667.1 or ODQ73769.1.
- 1-phosphatidyl-1D-myo-inositol (1-16:0, 2-18:3) + ATP → H+ + ADP + 1-phosphatidyl-1D-myo-inositol 4-phosphate (1-16:0, 2-18:3) in the vacuolar membrane. phosphatidylinositol 4-kinase (1-16:0, 2-18:3), vacuolar membrane, encoded by ODQ73667.1 or ODQ73769.1.
- ATP + 1-phosphatidyl-1D-myo-inositol (1-18:0, 2-18:1) → H+ + ADP + 1-phosphatidyl-1D-myo-inositol 4-phosphate (1-18:0, 2-18:1) in the vacuolar membrane. phosphatidylinositol 4-kinase (1-18:0, 2-18:1), vacuolar membrane, encoded by ODQ73667.1 or ODQ73769.1.
- 1-phosphatidyl-1D-myo-inositol (1-18:0, 2-18:2) + ATP → H+ + ADP + 1-phosphatidyl-1D-myo-inositol 4-phosphate (1-18:0, 2-18:2) in the vacuolar membrane. phosphatidylinositol 4-kinase (1-18:0, 2-18:2), vacuolar membrane, encoded by ODQ73667.1 or ODQ73769.1.
- 1-phosphatidyl-1D-myo-inositol (1-18:0, 2-18:3) + ATP → H+ + ADP + 1-phosphatidyl-1D-myo-inositol 4-phosphate (1-18:0, 2-18:3) in the vacuolar membrane. phosphatidylinositol 4-kinase (1-18:0, 2-18:3), vacuolar membrane, encoded by ODQ73667.1 or ODQ73769.1.
- ATP + 1-phosphatidyl-1D-myo-inositol (1-16:0, 2-16:1) → H+ + ADP + 1-phosphatidyl-1D-myo-inositol 4-phosphate (1-16:0, 2-16:1) in the vacuolar membrane. phosphatidylinositol 4-kinase (1-16:0, 2-16:1), vacuolar membrane, encoded by ODQ73667.1 or ODQ73769.1.
- ATP + 1-phosphatidyl-1D-myo-inositol (1-18:0, 2-16:1) → H+ + ADP + 1-phosphatidyl-1D-myo-inositol 4-phosphate (1-18:0, 2-16:1) in the vacuolar membrane. phosphatidylinositol 4-kinase (1-18:0, 2-16:1), vacuolar membrane, encoded by ODQ73667.1 or ODQ73769.1.
- ATP + 1-phosphatidyl-1D-myo-inositol (1-16:0, 2-18:1) → ADP + H+ + 1-phosphatidyl-1D-myo-inositol 4-phosphate (1-16:0, 2-18:1) in the nucleus. phosphatidylinositol 4-kinase (1-16:0, 2-18:1), nucleus, encoded by ODQ73667.1.
- ATP + 1-phosphatidyl-1D-myo-inositol 4-phosphate (1-16:0, 2-18:1) → ADP + H+ + 1-phosphatidyl-1D-myo-inositol 4,5-bisphosphate (1-16:0, 2-18:1) in the nucleus. PI 4-P 5-kinase (1-16:0, 2-18:1), nucleus, encoded by ODQ74924.1.
- H2O + 1-phosphatidyl-1D-myo-inositol 4,5-bisphosphate (1-16:0, 2-18:1) → 1D-myo-inositol 1,4,5-trisphosphate + H+ + diglyceride (1-16:0, 2-18:1) in the nucleus. PI 4,5-P2 phospholipase C (1-16:0, 2-18:1), nucleus, encoded by ODQ70348.1.
- 1-phosphatidyl-1D-myo-inositol (1-16:0, 2-18:2) + ATP → 1-phosphatidyl-1D-myo-inositol 4-phosphate (1-16:0, 2-18:2) + ADP + H+ in the nucleus. phosphatidylinositol 4-kinase (1-16:0, 2-18:2), nucleus, encoded by ODQ73667.1.
- 1-phosphatidyl-1D-myo-inositol 4-phosphate (1-16:0, 2-18:2) + ATP → 1-phosphatidyl-1D-myo-inositol 4,5-bisphosphate (1-16:0, 2-18:2) + ADP + H+ in the nucleus. PI 4-P 5-kinase (1-16:0, 2-18:2), nucleus, encoded by ODQ74924.1.
- 1-phosphatidyl-1D-myo-inositol 4,5-bisphosphate (1-16:0, 2-18:2) + H2O → diglyceride (1-16:0, 2-18:2) + 1D-myo-inositol 1,4,5-trisphosphate + H+ in the nucleus. PI 4,5-P2 phospholipase C (1-16:0, 2-18:2), nucleus, encoded by ODQ70348.1.
- 1-phosphatidyl-1D-myo-inositol (1-16:0, 2-18:3) + ATP → 1-phosphatidyl-1D-myo-inositol 4-phosphate (1-16:0, 2-18:3) + ADP + H+ in the nucleus. phosphatidylinositol 4-kinase (1-16:0, 2-18:3), nucleus, encoded by ODQ73667.1.
- 1-phosphatidyl-1D-myo-inositol 4-phosphate (1-16:0, 2-18:3) + ATP → 1-phosphatidyl-1D-myo-inositol 4,5-bisphosphate (1-16:0, 2-18:3) + ADP + H+ in the nucleus. PI 4-P 5-kinase (1-16:0, 2-18:3), nucleus, encoded by ODQ74924.1.
- 1-phosphatidyl-1D-myo-inositol 4,5-bisphosphate (1-16:0, 2-18:3) + H2O → diglyceride (1-16:0, 2-18:3) + 1D-myo-inositol 1,4,5-trisphosphate + H+ in the nucleus. PI 4,5-P2 phospholipase C (1-16:0, 2-18:3), nucleus, encoded by ODQ70348.1.
- ATP + 1-phosphatidyl-1D-myo-inositol (1-18:0, 2-18:1) → ADP + H+ + 1-phosphatidyl-1D-myo-inositol 4-phosphate (1-18:0, 2-18:1) in the nucleus. phosphatidylinositol 4-kinase (1-18:0, 2-18:1), nucleus, encoded by ODQ73667.1.
- ATP + 1-phosphatidyl-1D-myo-inositol 4-phosphate (1-18:0, 2-18:1) → ADP + H+ + 1-phosphatidyl-1D-myo-inositol 4,5-bisphosphate (1-18:0, 2-18:1) in the nucleus. PI 4-P 5-kinase (1-18:0, 2-18:1), nucleus, encoded by ODQ74924.1.
- H2O + 1-phosphatidyl-1D-myo-inositol 4,5-bisphosphate (1-18:0, 2-18:1) → 1D-myo-inositol 1,4,5-trisphosphate + H+ + diglyceride (1-18:0, 2-18:1) in the nucleus. PI 4,5-P2 phospholipase C (1-18:0, 2-18:1), nucleus, encoded by ODQ70348.1.
- 1-phosphatidyl-1D-myo-inositol (1-18:0, 2-18:2) + ATP → 1-phosphatidyl-1D-myo-inositol 4-phosphate (1-18:0, 2-18:2) + ADP + H+ in the nucleus. phosphatidylinositol 4-kinase (1-18:0, 2-18:2), nucleus, encoded by ODQ73667.1.
- 1-phosphatidyl-1D-myo-inositol 4-phosphate (1-18:0, 2-18:2) + ATP → 1-phosphatidyl-1D-myo-inositol 4,5-bisphosphate (1-18:0, 2-18:2) + ADP + H+ in the nucleus. PI 4-P 5-kinase (1-18:0, 2-18:2), nucleus, encoded by ODQ74924.1.
- 1-phosphatidyl-1D-myo-inositol 4,5-bisphosphate (1-18:0, 2-18:2) + H2O → diglyceride (1-18:0, 2-18:2) + 1D-myo-inositol 1,4,5-trisphosphate + H+ in the nucleus. PI 4,5-P2 phospholipase C (1-18:0, 2-18:2), nucleus, encoded by ODQ70348.1.
- 1-phosphatidyl-1D-myo-inositol (1-18:0, 2-18:3) + ATP → 1-phosphatidyl-1D-myo-inositol 4-phosphate (1-18:0, 2-18:3) + ADP + H+ in the nucleus. phosphatidylinositol 4-kinase (1-18:0, 2-18:3), nucleus, encoded by ODQ73667.1.
- 1-phosphatidyl-1D-myo-inositol 4-phosphate (1-18:0, 2-18:3) + ATP → 1-phosphatidyl-1D-myo-inositol 4,5-bisphosphate (1-18:0, 2-18:3) + ADP + H+ in the nucleus. PI 4-P 5-kinase (1-18:0, 2-18:3), nucleus, encoded by ODQ74924.1.
- 1-phosphatidyl-1D-myo-inositol 4,5-bisphosphate (1-18:0, 2-18:3) + H2O → diglyceride (1-18:0, 2-18:3) + 1D-myo-inositol 1,4,5-trisphosphate + H+ in the nucleus. PI 4,5-P2 phospholipase C (1-18:0, 2-18:3), nucleus, encoded by ODQ70348.1.
- ATP + 1-phosphatidyl-1D-myo-inositol (1-16:0, 2-16:1) → ADP + H+ + 1-phosphatidyl-1D-myo-inositol 4-phosphate (1-16:0, 2-16:1) in the nucleus. phosphatidylinositol 4-kinase (1-16:0, 2-16:1), nucleus, encoded by ODQ73667.1.
- ATP + 1-phosphatidyl-1D-myo-inositol 4-phosphate (1-16:0, 2-16:1) → ADP + H+ + 1-phosphatidyl-1D-myo-inositol 4,5-bisphosphate (1-16:0, 2-16:1) in the nucleus. PI 4-P 5-kinase (1-16:0, 2-16:1), nucleus, encoded by ODQ74924.1.
- H2O + 1-phosphatidyl-1D-myo-inositol 4,5-bisphosphate (1-16:0, 2-16:1) → 1D-myo-inositol 1,4,5-trisphosphate + H+ + diglyceride (1-16:0, 2-16:1) in the nucleus. PI 4,5-P2 phospholipase C (1-16:0, 2-16:1), nucleus, encoded by ODQ70348.1.
- ATP + 1-phosphatidyl-1D-myo-inositol (1-18:0, 2-16:1) → ADP + H+ + 1-phosphatidyl-1D-myo-inositol 4-phosphate (1-18:0, 2-16:1) in the nucleus. phosphatidylinositol 4-kinase (1-18:0, 2-16:1), nucleus, encoded by ODQ73667.1.
- ATP + 1-phosphatidyl-1D-myo-inositol 4-phosphate (1-18:0, 2-16:1) → ADP + H+ + 1-phosphatidyl-1D-myo-inositol 4,5-bisphosphate (1-18:0, 2-16:1) in the nucleus. PI 4-P 5-kinase (1-18:0, 2-16:1), nucleus, encoded by ODQ74924.1.
- H2O + 1-phosphatidyl-1D-myo-inositol 4,5-bisphosphate (1-18:0, 2-16:1) → 1D-myo-inositol 1,4,5-trisphosphate + H+ + diglyceride (1-18:0, 2-16:1) in the nucleus. PI 4,5-P2 phospholipase C (1-18:0, 2-16:1), nucleus, encoded by ODQ70348.1.
- H2O + 1-phosphatidyl-1D-myo-inositol 3,5-bisphosphate (1-16:0, 2-18:1) → phosphate + 1-phosphatidyl-1D-myo-inositol 3-phosphate (1-16:0, 2-18:1) in the cell envelope. PI 3,5-P2 phosphatase (1-16:0, 2-18:1), cell envelope, encoded by ODQ70104.1.
- H2O + 1-phosphatidyl-1D-myo-inositol 3-phosphate (1-16:0, 2-18:1) → 1-phosphatidyl-1D-myo-inositol (1-16:0, 2-18:1) + phosphate in the cell envelope. PI 3-P phosphatase (1-16:0, 2-18:1), cell envelope, encoded by ODQ70104.1.
- ATP + 1-phosphatidyl-1D-myo-inositol (1-16:0, 2-18:1) → H+ + ADP + 1-phosphatidyl-1D-myo-inositol 4-phosphate (1-16:0, 2-18:1) in the cell envelope. phosphatidylinositol 4-kinase (1-16:0, 2-18:1), cell envelope, encoded by ODQ73667.1 or ODQ73769.1.
- ATP + 1-phosphatidyl-1D-myo-inositol 4-phosphate (1-16:0, 2-18:1) → H+ + ADP + 1-phosphatidyl-1D-myo-inositol 4,5-bisphosphate (1-16:0, 2-18:1) in the cell envelope. PI 4-P 5-kinase (1-16:0, 2-18:1), cell envelope, encoded by ODQ74924.1.
- 1-phosphatidyl-1D-myo-inositol 4,5-bisphosphate (1-16:0, 2-18:1) + H2O → 1-phosphatidyl-1D-myo-inositol 4-phosphate (1-16:0, 2-18:1) + phosphate in the cell envelope. PI 4,5-P2 phosphatase (1-16:0, 2-18:1), cell envelope, encoded by ODQ70104.1.
- 1-phosphatidyl-1D-myo-inositol 4-phosphate (1-16:0, 2-18:1) + H2O → 1-phosphatidyl-1D-myo-inositol (1-16:0, 2-18:1) + phosphate in the cell envelope. PI 4-P phosphatase (1-16:0, 2-18:1), cell envelope, encoded by ODQ70104.1.
- 1-phosphatidyl-1D-myo-inositol (1-16:0, 2-18:1) + H2O → H+ + oleate + 1-acylglycerophosphoinositol (16:0) in the cell envelope. PI phospholipase B (1-16:0, 2-18:1), cell envelope, encoded by ODQ74378.1.
- H2O + 1-acylglycerophosphoinositol (16:0) → H+ + palmitate + sn-glycero-3-phosphoinositol in the cell envelope. LPI phospholipase B (16:0), cell envelope, encoded by ODQ74378.1.
- 1-phosphatidyl-1D-myo-inositol 3,5-bisphosphate (1-16:0, 2-18:2) + H2O → 1-phosphatidyl-1D-myo-inositol 3-phosphate (1-16:0, 2-18:2) + phosphate in the cell envelope. PI 3,5-P2 phosphatase (1-16:0, 2-18:2), cell envelope, encoded by ODQ70104.1.
- 1-phosphatidyl-1D-myo-inositol 3-phosphate (1-16:0, 2-18:2) + H2O → 1-phosphatidyl-1D-myo-inositol (1-16:0, 2-18:2) + phosphate in the cell envelope. PI 3-P phosphatase (1-16:0, 2-18:2), cell envelope, encoded by ODQ70104.1.
- 1-phosphatidyl-1D-myo-inositol (1-16:0, 2-18:2) + ATP → 1-phosphatidyl-1D-myo-inositol 4-phosphate (1-16:0, 2-18:2) + H+ + ADP in the cell envelope. phosphatidylinositol 4-kinase (1-16:0, 2-18:2), cell envelope, encoded by ODQ73667.1 or ODQ73769.1.
- 1-phosphatidyl-1D-myo-inositol 4-phosphate (1-16:0, 2-18:2) + ATP → 1-phosphatidyl-1D-myo-inositol 4,5-bisphosphate (1-16:0, 2-18:2) + H+ + ADP in the cell envelope. PI 4-P 5-kinase (1-16:0, 2-18:2), cell envelope, encoded by ODQ74924.1.
- 1-phosphatidyl-1D-myo-inositol 4,5-bisphosphate (1-16:0, 2-18:2) + H2O → 1-phosphatidyl-1D-myo-inositol 4-phosphate (1-16:0, 2-18:2) + phosphate in the cell envelope. PI 4,5-P2 phosphatase (1-16:0, 2-18:2), cell envelope, encoded by ODQ70104.1.
- 1-phosphatidyl-1D-myo-inositol 4-phosphate (1-16:0, 2-18:2) + H2O → 1-phosphatidyl-1D-myo-inositol (1-16:0, 2-18:2) + phosphate in the cell envelope. PI 4-P phosphatase (1-16:0, 2-18:2), cell envelope, encoded by ODQ70104.1.
- 1-phosphatidyl-1D-myo-inositol (1-16:0, 2-18:2) + H2O → H+ + linoleate + 1-acylglycerophosphoinositol (16:0) in the cell envelope. PI phospholipase B (1-16:0, 2-18:2), cell envelope, encoded by ODQ74378.1.
- 1-phosphatidyl-1D-myo-inositol 3,5-bisphosphate (1-16:0, 2-18:3) + H2O → 1-phosphatidyl-1D-myo-inositol 3-phosphate (1-16:0, 2-18:3) + phosphate in the cell envelope. PI 3,5-P2 phosphatase (1-16:0, 2-18:3), cell envelope, encoded by ODQ70104.1.
- 1-phosphatidyl-1D-myo-inositol 3-phosphate (1-16:0, 2-18:3) + H2O → 1-phosphatidyl-1D-myo-inositol (1-16:0, 2-18:3) + phosphate in the cell envelope. PI 3-P phosphatase (1-16:0, 2-18:3), cell envelope, encoded by ODQ70104.1.
- 1-phosphatidyl-1D-myo-inositol (1-16:0, 2-18:3) + ATP → 1-phosphatidyl-1D-myo-inositol 4-phosphate (1-16:0, 2-18:3) + H+ + ADP in the cell envelope. phosphatidylinositol 4-kinase (1-16:0, 2-18:3), cell envelope, encoded by ODQ73667.1 or ODQ73769.1.
- 1-phosphatidyl-1D-myo-inositol 4-phosphate (1-16:0, 2-18:3) + ATP → 1-phosphatidyl-1D-myo-inositol 4,5-bisphosphate (1-16:0, 2-18:3) + H+ + ADP in the cell envelope. PI 4-P 5-kinase (1-16:0, 2-18:3), cell envelope, encoded by ODQ74924.1.
- 1-phosphatidyl-1D-myo-inositol 4,5-bisphosphate (1-16:0, 2-18:3) + H2O → 1-phosphatidyl-1D-myo-inositol 4-phosphate (1-16:0, 2-18:3) + phosphate in the cell envelope. PI 4,5-P2 phosphatase (1-16:0, 2-18:3), cell envelope, encoded by ODQ70104.1.
- 1-phosphatidyl-1D-myo-inositol 4-phosphate (1-16:0, 2-18:3) + H2O → 1-phosphatidyl-1D-myo-inositol (1-16:0, 2-18:3) + phosphate in the cell envelope. PI 4-P phosphatase (1-16:0, 2-18:3), cell envelope, encoded by ODQ70104.1.
- 1-phosphatidyl-1D-myo-inositol (1-16:0, 2-18:3) + H2O → H+ + linolenate + 1-acylglycerophosphoinositol (16:0) in the cell envelope. PI phospholipase B (1-16:0, 2-18:3), cell envelope, encoded by ODQ74378.1.
- H2O + 1-phosphatidyl-1D-myo-inositol 3,5-bisphosphate (1-18:0, 2-18:1) → phosphate + 1-phosphatidyl-1D-myo-inositol 3-phosphate (1-18:0, 2-18:1) in the cell envelope. PI 3,5-P2 phosphatase (1-18:0, 2-18:1), cell envelope, encoded by ODQ70104.1.
- H2O + 1-phosphatidyl-1D-myo-inositol 3-phosphate (1-18:0, 2-18:1) → 1-phosphatidyl-1D-myo-inositol (1-18:0, 2-18:1) + phosphate in the cell envelope. PI 3-P phosphatase (1-18:0, 2-18:1), cell envelope, encoded by ODQ70104.1.
- ATP + 1-phosphatidyl-1D-myo-inositol (1-18:0, 2-18:1) → H+ + ADP + 1-phosphatidyl-1D-myo-inositol 4-phosphate (1-18:0, 2-18:1) in the cell envelope. phosphatidylinositol 4-kinase (1-18:0, 2-18:1), cell envelope, encoded by ODQ73667.1 or ODQ73769.1.
- ATP + 1-phosphatidyl-1D-myo-inositol 4-phosphate (1-18:0, 2-18:1) → H+ + ADP + 1-phosphatidyl-1D-myo-inositol 4,5-bisphosphate (1-18:0, 2-18:1) in the cell envelope. PI 4-P 5-kinase (1-18:0, 2-18:1), cell envelope, encoded by ODQ74924.1.
- 1-phosphatidyl-1D-myo-inositol 4,5-bisphosphate (1-18:0, 2-18:1) + H2O → 1-phosphatidyl-1D-myo-inositol 4-phosphate (1-18:0, 2-18:1) + phosphate in the cell envelope. PI 4,5-P2 phosphatase (1-18:0, 2-18:1), cell envelope, encoded by ODQ70104.1.
- 1-phosphatidyl-1D-myo-inositol 4-phosphate (1-18:0, 2-18:1) + H2O → 1-phosphatidyl-1D-myo-inositol (1-18:0, 2-18:1) + phosphate in the cell envelope. PI 4-P phosphatase (1-18:0, 2-18:1), cell envelope, encoded by ODQ70104.1.
- 1-phosphatidyl-1D-myo-inositol (1-18:0, 2-18:1) + H2O → H+ + oleate + 1-acylglycerophosphoinositol (18:0) in the cell envelope. PI phospholipase B (1-18:0, 2-18:1), cell envelope, encoded by ODQ74378.1.
- H2O + 1-acylglycerophosphoinositol (18:0) → H+ + stearate + sn-glycero-3-phosphoinositol in the cell envelope. LPI phospholipase B (18:0), cell envelope, encoded by ODQ74378.1.
- 1-phosphatidyl-1D-myo-inositol 3,5-bisphosphate (1-18:0, 2-18:2) + H2O → 1-phosphatidyl-1D-myo-inositol 3-phosphate (1-18:0, 2-18:2) + phosphate in the cell envelope. PI 3,5-P2 phosphatase (1-18:0, 2-18:2), cell envelope, encoded by ODQ70104.1.
- 1-phosphatidyl-1D-myo-inositol 3-phosphate (1-18:0, 2-18:2) + H2O → 1-phosphatidyl-1D-myo-inositol (1-18:0, 2-18:2) + phosphate in the cell envelope. PI 3-P phosphatase (1-18:0, 2-18:2), cell envelope, encoded by ODQ70104.1.
- 1-phosphatidyl-1D-myo-inositol (1-18:0, 2-18:2) + ATP → 1-phosphatidyl-1D-myo-inositol 4-phosphate (1-18:0, 2-18:2) + H+ + ADP in the cell envelope. phosphatidylinositol 4-kinase (1-18:0, 2-18:2), cell envelope, encoded by ODQ73667.1 or ODQ73769.1.
- 1-phosphatidyl-1D-myo-inositol 4-phosphate (1-18:0, 2-18:2) + ATP → 1-phosphatidyl-1D-myo-inositol 4,5-bisphosphate (1-18:0, 2-18:2) + H+ + ADP in the cell envelope. PI 4-P 5-kinase (1-18:0, 2-18:2), cell envelope, encoded by ODQ74924.1.
- 1-phosphatidyl-1D-myo-inositol 4,5-bisphosphate (1-18:0, 2-18:2) + H2O → 1-phosphatidyl-1D-myo-inositol 4-phosphate (1-18:0, 2-18:2) + phosphate in the cell envelope. PI 4,5-P2 phosphatase (1-18:0, 2-18:2), cell envelope, encoded by ODQ70104.1.
- 1-phosphatidyl-1D-myo-inositol 4-phosphate (1-18:0, 2-18:2) + H2O → 1-phosphatidyl-1D-myo-inositol (1-18:0, 2-18:2) + phosphate in the cell envelope. PI 4-P phosphatase (1-18:0, 2-18:2), cell envelope, encoded by ODQ70104.1.
- 1-phosphatidyl-1D-myo-inositol (1-18:0, 2-18:2) + H2O → H+ + linoleate + 1-acylglycerophosphoinositol (18:0) in the cell envelope. PI phospholipase B (1-18:0, 2-18:2), cell envelope, encoded by ODQ74378.1.
- 1-phosphatidyl-1D-myo-inositol 3,5-bisphosphate (1-18:0, 2-18:3) + H2O → 1-phosphatidyl-1D-myo-inositol 3-phosphate (1-18:0, 2-18:3) + phosphate in the cell envelope. PI 3,5-P2 phosphatase (1-18:0, 2-18:3), cell envelope, encoded by ODQ70104.1.
- 1-phosphatidyl-1D-myo-inositol 3-phosphate (1-18:0, 2-18:3) + H2O → 1-phosphatidyl-1D-myo-inositol (1-18:0, 2-18:3) + phosphate in the cell envelope. PI 3-P phosphatase (1-18:0, 2-18:3), cell envelope, encoded by ODQ70104.1.
- 1-phosphatidyl-1D-myo-inositol (1-18:0, 2-18:3) + ATP → 1-phosphatidyl-1D-myo-inositol 4-phosphate (1-18:0, 2-18:3) + H+ + ADP in the cell envelope. phosphatidylinositol 4-kinase (1-18:0, 2-18:3), cell envelope, encoded by ODQ73667.1 or ODQ73769.1.
- 1-phosphatidyl-1D-myo-inositol 4-phosphate (1-18:0, 2-18:3) + ATP → 1-phosphatidyl-1D-myo-inositol 4,5-bisphosphate (1-18:0, 2-18:3) + H+ + ADP in the cell envelope. PI 4-P 5-kinase (1-18:0, 2-18:3), cell envelope, encoded by ODQ74924.1.
- 1-phosphatidyl-1D-myo-inositol 4,5-bisphosphate (1-18:0, 2-18:3) + H2O → 1-phosphatidyl-1D-myo-inositol 4-phosphate (1-18:0, 2-18:3) + phosphate in the cell envelope. PI 4,5-P2 phosphatase (1-18:0, 2-18:3), cell envelope, encoded by ODQ70104.1.
- 1-phosphatidyl-1D-myo-inositol 4-phosphate (1-18:0, 2-18:3) + H2O → 1-phosphatidyl-1D-myo-inositol (1-18:0, 2-18:3) + phosphate in the cell envelope. PI 4-P phosphatase (1-18:0, 2-18:3), cell envelope, encoded by ODQ70104.1.
- 1-phosphatidyl-1D-myo-inositol (1-18:0, 2-18:3) + H2O → H+ + linolenate + 1-acylglycerophosphoinositol (18:0) in the cell envelope. PI phospholipase B (1-18:0, 2-18:3), cell envelope, encoded by ODQ74378.1.
- H2O + 1-phosphatidyl-1D-myo-inositol 3,5-bisphosphate (1-16:0, 2-16:1) → phosphate + 1-phosphatidyl-1D-myo-inositol 3-phosphate (1-16:0, 2-16:1) in the cell envelope. PI 3,5-P2 phosphatase (1-16:0, 2-16:1), cell envelope, encoded by ODQ70104.1.
- H2O + 1-phosphatidyl-1D-myo-inositol 3-phosphate (1-16:0, 2-16:1) → phosphate + 1-phosphatidyl-1D-myo-inositol (1-16:0, 2-16:1) in the cell envelope. PI 3-P phosphatase (1-16:0, 2-16:1), cell envelope, encoded by ODQ70104.1.
- ATP + 1-phosphatidyl-1D-myo-inositol (1-16:0, 2-16:1) → H+ + ADP + 1-phosphatidyl-1D-myo-inositol 4-phosphate (1-16:0, 2-16:1) in the cell envelope. phosphatidylinositol 4-kinase (1-16:0, 2-16:1), cell envelope, encoded by ODQ73667.1 or ODQ73769.1.
- ATP + 1-phosphatidyl-1D-myo-inositol 4-phosphate (1-16:0, 2-16:1) → H+ + ADP + 1-phosphatidyl-1D-myo-inositol 4,5-bisphosphate (1-16:0, 2-16:1) in the cell envelope. PI 4-P 5-kinase (1-16:0, 2-16:1), cell envelope, encoded by ODQ74924.1.
- H2O + 1-phosphatidyl-1D-myo-inositol 4,5-bisphosphate (1-16:0, 2-16:1) → phosphate + 1-phosphatidyl-1D-myo-inositol 4-phosphate (1-16:0, 2-16:1) in the cell envelope. PI 4,5-P2 phosphatase (1-16:0, 2-16:1), cell envelope, encoded by ODQ70104.1.
- H2O + 1-phosphatidyl-1D-myo-inositol 4-phosphate (1-16:0, 2-16:1) → phosphate + 1-phosphatidyl-1D-myo-inositol (1-16:0, 2-16:1) in the cell envelope. PI 4-P phosphatase (1-16:0, 2-16:1), cell envelope, encoded by ODQ70104.1.
- H2O + 1-phosphatidyl-1D-myo-inositol (1-16:0, 2-16:1) → H+ + palmitoleate + 1-acylglycerophosphoinositol (16:0) in the cell envelope. PI phospholipase B (1-16:0, 2-16:1), cell envelope, encoded by ODQ74378.1.
- H2O + 1-phosphatidyl-1D-myo-inositol 3,5-bisphosphate (1-18:0, 2-16:1) → phosphate + 1-phosphatidyl-1D-myo-inositol 3-phosphate (1-18:0, 2-16:1) in the cell envelope. PI 3,5-P2 phosphatase (1-18:0, 2-16:1), cell envelope, encoded by ODQ70104.1.
- H2O + 1-phosphatidyl-1D-myo-inositol 3-phosphate (1-18:0, 2-16:1) → phosphate + 1-phosphatidyl-1D-myo-inositol (1-18:0, 2-16:1) in the cell envelope. PI 3-P phosphatase (1-18:0, 2-16:1), cell envelope, encoded by ODQ70104.1.
- ATP + 1-phosphatidyl-1D-myo-inositol (1-18:0, 2-16:1) → H+ + ADP + 1-phosphatidyl-1D-myo-inositol 4-phosphate (1-18:0, 2-16:1) in the cell envelope. phosphatidylinositol 4-kinase (1-18:0, 2-16:1), cell envelope, encoded by ODQ73667.1 or ODQ73769.1.
- ATP + 1-phosphatidyl-1D-myo-inositol 4-phosphate (1-18:0, 2-16:1) → H+ + ADP + 1-phosphatidyl-1D-myo-inositol 4,5-bisphosphate (1-18:0, 2-16:1) in the cell envelope. PI 4-P 5-kinase (1-18:0, 2-16:1), cell envelope, encoded by ODQ74924.1.
- H2O + 1-phosphatidyl-1D-myo-inositol 4,5-bisphosphate (1-18:0, 2-16:1) → phosphate + 1-phosphatidyl-1D-myo-inositol 4-phosphate (1-18:0, 2-16:1) in the cell envelope. PI 4,5-P2 phosphatase (1-18:0, 2-16:1), cell envelope, encoded by ODQ70104.1.
- H2O + 1-phosphatidyl-1D-myo-inositol 4-phosphate (1-18:0, 2-16:1) → phosphate + 1-phosphatidyl-1D-myo-inositol (1-18:0, 2-16:1) in the cell envelope. PI 4-P phosphatase (1-18:0, 2-16:1), cell envelope, encoded by ODQ70104.1.
- H2O + 1-phosphatidyl-1D-myo-inositol (1-18:0, 2-16:1) → H+ + palmitoleate + 1-acylglycerophosphoinositol (18:0) in the cell envelope. PI phospholipase B (1-18:0, 2-16:1), cell envelope, encoded by ODQ74378.1.
- H2O + 1-phosphatidyl-1D-myo-inositol 3-phosphate (1-16:0, 2-18:1) → phosphate + 1-phosphatidyl-1D-myo-inositol (1-16:0, 2-18:1) in the Golgi membrane. PI 3-P phosphatase (1-16:0, 2-18:1), Golgi membrane, encoded by ODQ70104.1.
- ATP + 1-phosphatidyl-1D-myo-inositol (1-16:0, 2-18:1) → H+ + ADP + 1-phosphatidyl-1D-myo-inositol 4-phosphate (1-16:0, 2-18:1) in the Golgi membrane. phosphatidylinositol 4-kinase (1-16:0, 2-18:1), Golgi membrane, encoded by ODQ73667.1 and ODQ73769.1.
- H2O + 1-phosphatidyl-1D-myo-inositol 4-phosphate (1-16:0, 2-18:1) → phosphate + 1-phosphatidyl-1D-myo-inositol (1-16:0, 2-18:1) in the Golgi membrane. PI 4-P phosphatase (1-16:0, 2-18:1), Golgi membrane, encoded by ODQ76137.1.
- 1-phosphatidyl-1D-myo-inositol 3-phosphate (1-16:0, 2-18:2) + H2O → 1-phosphatidyl-1D-myo-inositol (1-16:0, 2-18:2) + phosphate in the Golgi membrane. PI 3-P phosphatase (1-16:0, 2-18:2), Golgi membrane, encoded by ODQ70104.1.
- 1-phosphatidyl-1D-myo-inositol (1-16:0, 2-18:2) + ATP → 1-phosphatidyl-1D-myo-inositol 4-phosphate (1-16:0, 2-18:2) + H+ + ADP in the Golgi membrane. phosphatidylinositol 4-kinase (1-16:0, 2-18:2), Golgi membrane, encoded by ODQ73667.1 and ODQ73769.1.
- 1-phosphatidyl-1D-myo-inositol 4-phosphate (1-16:0, 2-18:2) + H2O → 1-phosphatidyl-1D-myo-inositol (1-16:0, 2-18:2) + phosphate in the Golgi membrane. PI 4-P phosphatase (1-16:0, 2-18:2), Golgi membrane, encoded by ODQ76137.1.
- 1-phosphatidyl-1D-myo-inositol 3-phosphate (1-16:0, 2-18:3) + H2O → 1-phosphatidyl-1D-myo-inositol (1-16:0, 2-18:3) + phosphate in the Golgi membrane. PI 3-P phosphatase (1-16:0, 2-18:3), Golgi membrane, encoded by ODQ70104.1.
- 1-phosphatidyl-1D-myo-inositol (1-16:0, 2-18:3) + ATP → 1-phosphatidyl-1D-myo-inositol 4-phosphate (1-16:0, 2-18:3) + H+ + ADP in the Golgi membrane. phosphatidylinositol 4-kinase (1-16:0, 2-18:3), Golgi membrane, encoded by ODQ73667.1 and ODQ73769.1.
- 1-phosphatidyl-1D-myo-inositol 4-phosphate (1-16:0, 2-18:3) + H2O → 1-phosphatidyl-1D-myo-inositol (1-16:0, 2-18:3) + phosphate in the Golgi membrane. PI 4-P phosphatase (1-16:0, 2-18:3), Golgi membrane, encoded by ODQ76137.1.
- H2O + 1-phosphatidyl-1D-myo-inositol 3-phosphate (1-18:0, 2-18:1) → phosphate + 1-phosphatidyl-1D-myo-inositol (1-18:0, 2-18:1) in the Golgi membrane. PI 3-P phosphatase (1-18:0, 2-18:1), Golgi membrane, encoded by ODQ70104.1.
- ATP + 1-phosphatidyl-1D-myo-inositol (1-18:0, 2-18:1) → H+ + ADP + 1-phosphatidyl-1D-myo-inositol 4-phosphate (1-18:0, 2-18:1) in the Golgi membrane. phosphatidylinositol 4-kinase (1-18:0, 2-18:1), Golgi membrane, encoded by ODQ73667.1 and ODQ73769.1.
- H2O + 1-phosphatidyl-1D-myo-inositol 4-phosphate (1-18:0, 2-18:1) → phosphate + 1-phosphatidyl-1D-myo-inositol (1-18:0, 2-18:1) in the Golgi membrane. PI 4-P phosphatase (1-18:0, 2-18:1), Golgi membrane, encoded by ODQ76137.1.
- 1-phosphatidyl-1D-myo-inositol 3-phosphate (1-18:0, 2-18:2) + H2O → 1-phosphatidyl-1D-myo-inositol (1-18:0, 2-18:2) + phosphate in the Golgi membrane. PI 3-P phosphatase (1-18:0, 2-18:2), Golgi membrane, encoded by ODQ70104.1.
- 1-phosphatidyl-1D-myo-inositol (1-18:0, 2-18:2) + ATP → 1-phosphatidyl-1D-myo-inositol 4-phosphate (1-18:0, 2-18:2) + H+ + ADP in the Golgi membrane. phosphatidylinositol 4-kinase (1-18:0, 2-18:2), Golgi membrane, encoded by ODQ73667.1 and ODQ73769.1.
- 1-phosphatidyl-1D-myo-inositol 4-phosphate (1-18:0, 2-18:2) + H2O → 1-phosphatidyl-1D-myo-inositol (1-18:0, 2-18:2) + phosphate in the Golgi membrane. PI 4-P phosphatase (1-18:0, 2-18:2), Golgi membrane, encoded by ODQ76137.1.
- 1-phosphatidyl-1D-myo-inositol 3-phosphate (1-18:0, 2-18:3) + H2O → 1-phosphatidyl-1D-myo-inositol (1-18:0, 2-18:3) + phosphate in the Golgi membrane. PI 3-P phosphatase (1-18:0, 2-18:3), Golgi membrane, encoded by ODQ70104.1.
- 1-phosphatidyl-1D-myo-inositol (1-18:0, 2-18:3) + ATP → 1-phosphatidyl-1D-myo-inositol 4-phosphate (1-18:0, 2-18:3) + H+ + ADP in the Golgi membrane. phosphatidylinositol 4-kinase (1-18:0, 2-18:3), Golgi membrane, encoded by ODQ73667.1 and ODQ73769.1.
- 1-phosphatidyl-1D-myo-inositol 4-phosphate (1-18:0, 2-18:3) + H2O → 1-phosphatidyl-1D-myo-inositol (1-18:0, 2-18:3) + phosphate in the Golgi membrane. PI 4-P phosphatase (1-18:0, 2-18:3), Golgi membrane, encoded by ODQ76137.1.
- H2O + 1-phosphatidyl-1D-myo-inositol 3-phosphate (1-16:0, 2-16:1) → phosphate + 1-phosphatidyl-1D-myo-inositol (1-16:0, 2-16:1) in the Golgi membrane. PI 3-P phosphatase (1-16:0, 2-16:1), Golgi membrane, encoded by ODQ70104.1.
- ATP + 1-phosphatidyl-1D-myo-inositol (1-16:0, 2-16:1) → H+ + ADP + 1-phosphatidyl-1D-myo-inositol 4-phosphate (1-16:0, 2-16:1) in the Golgi membrane. phosphatidylinositol 4-kinase (1-16:0, 2-16:1), Golgi membrane, encoded by ODQ73667.1 and ODQ73769.1.
- H2O + 1-phosphatidyl-1D-myo-inositol 4-phosphate (1-16:0, 2-16:1) → phosphate + 1-phosphatidyl-1D-myo-inositol (1-16:0, 2-16:1) in the Golgi membrane. PI 4-P phosphatase (1-16:0, 2-16:1), Golgi membrane, encoded by ODQ76137.1.
- H2O + 1-phosphatidyl-1D-myo-inositol 3-phosphate (1-18:0, 2-16:1) → phosphate + 1-phosphatidyl-1D-myo-inositol (1-18:0, 2-16:1) in the Golgi membrane. PI 3-P phosphatase (1-18:0, 2-16:1), Golgi membrane, encoded by ODQ70104.1.
- ATP + 1-phosphatidyl-1D-myo-inositol (1-18:0, 2-16:1) → H+ + ADP + 1-phosphatidyl-1D-myo-inositol 4-phosphate (1-18:0, 2-16:1) in the Golgi membrane. phosphatidylinositol 4-kinase (1-18:0, 2-16:1), Golgi membrane, encoded by ODQ73667.1 and ODQ73769.1.
- H2O + 1-phosphatidyl-1D-myo-inositol 4-phosphate (1-18:0, 2-16:1) → phosphate + 1-phosphatidyl-1D-myo-inositol (1-18:0, 2-16:1) in the Golgi membrane. PI 4-P phosphatase (1-18:0, 2-16:1), Golgi membrane, encoded by ODQ76137.1.